A KEGG organism pathway
Organism: Acinetobacter sp. C32I
Projected from a reference pathway through KEGG orthologs, so not all of it need apply to this organism.
Only part of this genome's gene assignments is listed here.

[Reactions]
* 1D-myo-Inositol 3-phosphate => myo-Inositol. 1D-myo-Inositol 3-phosphate + H2O <=> myo-Inositol + Orthophosphate (R01187, EC 3.1.3.25). Catalysed by myo-inositol-1(or 4)-monophosphatase: NDN13_12460.
* Inositol 1-phosphate => myo-Inositol. Inositol 1-phosphate + H2O <=> myo-Inositol + Orthophosphate (R01185, EC 3.1.3.25). Catalysed by myo-inositol-1(or 4)-monophosphatase: NDN13_12460.
* Glycerone phosphate => D-Glyceraldehyde 3-phosphate. D-Glyceraldehyde 3-phosphate <=> Glycerone phosphate (R01015, EC 5.3.1.1). Catalysed by triosephosphate isomerase (TIM): tpiA (NDN13_16240).
* myo-Inositol 4-phosphate => myo-Inositol. myo-Inositol 4-phosphate + H2O <=> myo-Inositol + Orthophosphate (R01186, EC 3.1.3.25). Catalysed by myo-inositol-1(or 4)-monophosphatase: NDN13_12460.

Name of this pathway: Inositol phosphate metabolism - Acinetobacter sp. C32I
KEGG pathway accx00562
Class: Metabolism > Carbohydrate metabolism
